SRR9274600.asm1 (Gibbons-Lab/2021_microbiome_course_data): One carbon pool by folate
Organism: an organism or community that the file does not name
3 reactions and 4 genes.
The model file names no subsystems; reactions are grouped by the subsystem or pathway that their identifiers have in BiGG, VMH, KEGG or MetaCyc, so a group may be only a fragment of its pathway.

1. Dihydrofolate reductase (NAD+) (DHFR2i), EC 1.5.1.3
   7,8-Dihydrofolate + H+ + Nicotinamide adenine dinucleotide - reduced -> Nicotinamide adenine dinucleotide + 5,6,7,8-Tetrahydrofolate  (cytosol)
   Genes: k141_106_27
   KEGG R00936; MetaNetX MNXR97402

2. Glycine cleavage complex (GCCb), EC 2.1.2.10
   S Aminomethyldihydrolipoylprotein CH6NS2X + 5,6,7,8-Tetrahydrofolate -> Dihydrolipolprotein H2S2X + 5,10-Methylenetetrahydrofolate + Ammonium  (cytosol)
   Genes: k141_125_158 or (k141_103_21 and k141_125_158)
   KEGG R04125; MetaNetX MNXR100068

3. FGFT_1
   N1-(5-Phospho-D-ribosyl)glycinamide + H2O + 5,10-Methenyltetrahydrofolate -> N2-Formyl-N1-(5-phospho-D-ribosyl)glycinamide + 2 H+ + 5,6,7,8-Tetrahydrofolate  (cytosol)
   Genes: k141_21_27